1891207.3 (emmamglass/ProbioticsAndWomensHealth): Glycine, serine and threonine metabolism
Organism: Thaumasiovibrio subtropicus
33 reactions and 50 genes.
The model file names no subsystems; reactions are grouped by the subsystem or pathway that their identifiers have in BiGG, VMH, KEGG or MetaCyc, so a group may be only a fragment of its pathway.
Identifiers like vsp:VS_II0035 are KEGG genes, often of other species, which seem to stand in for this genome's matching genes.

reaction | equation | compartment | EC | gene rule | PMID
D-Serine Ammonia-Lyase | D-Serine => NH3 + Pyruvate | cytosol | 4.3.1.18 | vsp:VS_II0035 | -
Serine--Pyruvate Aminotransferase | Pyruvate + L-Serine <=> L-Alanine + Hydroxypyruvate | cytosol | 2.6.1.51 | ppr:PBPRA3292 | -
Serine--Glyoxylate Aminotransferase | L-Serine + Glyoxalate <=> Hydroxypyruvate + Glycine | cytosol | 2.6.1.45 | ppr:PBPRA3292 | -
Glycine Transaminase | L-Glutamate + Glyoxalate <=> 2-Oxoglutarate + Glycine | cytosol | 2.6.1.4, 2.6.1.44 | ppr:PBPRA3292 | -
3Php Transaminase | 2-Oxoglutarate + phosphoserine <=> L-Glutamate + 3-Phosphonooxypyruvate | cytosol | 2.6.1.52 | ppr:PBPRA2455 or vsh:BSZ05_13695 | -
L-2,4-diaminobutyrate:2-oxoglutarate 4-aminotransferase | L-Glutamate + L-Aspartate4-semialdehyde <=> 2-Oxoglutarate + L-2,4-Diaminobutyrate | cytosol | 2.6.1.-, 2.6.1.76 | pgb:H744_2c1552 or thac:CSC3H3_12315 or gho:AL542_00885 | -
L-2,4-diaminobutanoate carboxy-lyase | L-2,4-Diaminobutyrate + H+ => 1,3-Propanediamine + CO2 | cytosol | 4.1.1.86 | van:VAA_00889 | -
L-2,4-diaminobutyrate acetyltransferase | Acetyl-CoA + L-2,4-Diaminobutyrate => N-gamma-Acetyldiaminobutyrate + CoA + H+ | cytosol | 2.3.1.178 | vfl:AL536_01490 | -
Ectoine hydro-lyase | N-gamma-Acetyldiaminobutyrate <=> Ectoine + H2O | cytosol | 4.2.1.108 | vag:N646_0444 | -
R09800 | Ectoine + H2O <=> (2S)-2-acetamido-4-aminobutanoate | cytosol | 3.5.4.44 | sedi:EBB79_14100 or bco:Bcell_3360 | -
N2-acetyl-L-2,4-diaminobutanoate amidohydrolase | H2O + (2S)-2-acetamido-4-aminobutanoate <=> Acetate + L-2,4-Diaminobutyrate | cytosol | 3.5.1.-, 3.5.1.125 | bprs:CK3_07620 or daa:AKL17_0185 | -
Phosphoglycerate Dehydrogenase | NAD + 3-Phosphoglycerate <=> 3-Phosphonooxypyruvate + NADH + H+ | cytosol | 1.1.1.95 | pgb:H744_2c0793 or gsn:YC6258_05324 | -
Acetyl-Coa:Glycine C-Acetyltransferase | Acetyl-CoA + Glycine <=> L-2-Amino-acetoacetate + CoA | cytosol | 2.3.1.29 | vni:VIBNI_B1269 | -
L-Threonine:NAD+ oxidoreductase | NAD + L-Threonine <=> NADH + H+ + L-2-Amino-acetoacetate | cytosol | 1.1.1.103 | vtu:IX91_19680 | -
5,10-Methylenetetrahydrofolate:glycine hydroxymethyltransferase | L-Serine + Tetrahydrofolate <=> H2O + Glycine + 5-10-Methylenetetrahydrofolate | cytosol | 2.1.2.1 | pgb:H744_2c3036 | -
Glycine-Cleavage Complex (Lipoylprotein), Mitochondrial | Glycine + H+ + Lipoylprotein <=> CO2 + S-Aminomethyldihydrolipoylprotein | cytosol | 1.4.4.2 | pgb:H744_1c0722 | -
S-Aminomethyldihydrolipoylprotein:(6S)-Tetrahydrofolate Aminomethyltransferase (Ammonia-Forming) | Tetrahydrofolate + S-Aminomethyldihydrolipoylprotein <=> 5-10-Methylenetetrahydrofolate + Dihydrolipolprotein + NH3 | cytosol | 2.1.2.10 | pgb:H744_1c0726 or msd:MYSTI_06963 | -
dihydrolipoylprotein:NAD+ oxidoreductase | NAD + Dihydrolipolprotein <=> Lipoylprotein + NADH + H+ | cytosol | 1.8.1.4 | pds:CAY62_13200 or vsh:BSZ05_04125 or ssa:SSA_1137 or hor:Hore_21030 | -
D-Glycerate Dehydrogenase | NADP + Glycerate <=> NADPH + H+ + Hydroxypyruvate | cytosol | 1.1.1.79, 1.1.1.81 | upi:EJG51_011365 | -
D-Glycerate Dehydrogenase | NAD + Glycerate <=> NADH + H+ + Hydroxypyruvate | cytosol | 1.1.1.26, 1.1.1.29, 1.1.1.81 | upi:EJG51_011365 or vfl:AL536_07715 | -
Aspartate Kinase | L-Aspartate + ATP <=> 4-Phospho-L-aspartate + ADP | cytosol | 2.7.2.4 | vbr:A6E01_11645 or vfu:vfu_B00640 or ppr:PBPRA3066 or ppr:PBPRA0262 or vfi:VF_2118 | -
Aspartate-Semialdehyde Dehydrogenase | NADPH + H+ + 4-Phospho-L-aspartate <=> L-Aspartate4-semialdehyde + NADP + Phosphate | cytosol | 1.2.1.11 | kci:CKCE_0405 or pgb:H744_2c2795 or pgb:H744_2c1375 | -
Homoserine Dehydrogenase | NAD + L-Homoserine <=> NADH + H+ + L-Aspartate4-semialdehyde | cytosol | 1.1.1.3 | ppr:PBPRA0262 or vfi:VF_2118 | -
Homoserine Dehydrogenase | NADP + L-Homoserine <=> NADPH + H+ + L-Aspartate4-semialdehyde | cytosol | 1.1.1.3 | ppr:PBPRA0262 or vfi:VF_2118 | -
ATP:L-homoserine O-phosphotransferase | L-Homoserine + ATP => O-Phospho-L-homoserine + ADP + H+ | cytosol | 2.7.1.39 | hol:HORIV_56800 or vvm:VVMO6_02541 or pjd:Pjdr2_6018 | -
O-Phospho-L-homoserine phospho-lyase (adding water) | H2O + O-Phospho-L-homoserine => L-Threonine + Phosphate | cytosol | 4.2.3.1, 4.2.99.2 | vag:N646_2649 | -
L-serine dehydratase | L-Threonine => NH3 + 2-Oxobutyrate | cytosol | 4.3.1.19 | pgb:H744_2c0292 | -
L-O-Phosphoserine phosphohydrolase | phosphoserine + H2O => Phosphate + L-Serine | cytosol | 3.1.3.3 | gho:AL542_12750 or paeh:H70357_02310 or cfon:HZU75_16975 | -
Tryptophan Synthase | L-Serine + Indoleglycerol phosphate <=> H2O + L-Tryptophan + Glyceraldehyde3-phosphate | cytosol | 4.2.1.20 | pgb:H744_1c1382 or ppr:PBPRA2490 or pgb:H744_2c2717 | -
Cdp-Diacylglycerol:L-Serine 3-Phosphatidyltransferase | L-Serine + CDP-diacylglycerol <=> CMP + H+ + ps_BS | cytosol | 2.7.8.8 | ppr:PBPRA3448 | -
L-Serine Ammonia-Lyase | L-Serine => NH3 + Pyruvate | cytosol | 4.2.1.13, 4.3.1.17, 4.3.1.19 | pgb:H744_2c0292 or vsh:BSZ05_00140 | -
Betaine-Aldehyde Dehydrogenase | Betaine aldehyde + H2O + NAD <=> BET + NADH + 2 H+ | cytosol | 1.2.1.8 | snj:A7E77_00810 | -
P-Cumic Alcohol:Nadp+ Oxidoreductase | H2O + NADP + Betaine aldehyde <=> NADPH + 2 H+ + BET | cytosol | 1.2.1.8 | snj:A7E77_00810 | -

Genes: vsp:VS_II0035, pgb:H744_1c0726, msd:MYSTI_06963, sedi:EBB79_14100, bco:Bcell_3360, vbr:A6E01_11645, vfu:vfu_B00640, ppr:PBPRA3066, ppr:PBPRA0262, vfi:VF_2118, kci:CKCE_0405, pgb:H744_2c2795, pgb:H744_2c1375, pgb:H744_2c0793, gsn:YC6258_05324, vag:N646_0444, van:VAA_00889, pds:CAY62_13200, vsh:BSZ05_04125, ssa:SSA_1137, hor:Hore_21030, hol:HORIV_56800, vvm:VVMO6_02541, pjd:Pjdr2_6018, ppr:PBPRA3292, vni:VIBNI_B1269, gho:AL542_12750, paeh:H70357_02310, cfon:HZU75_16975, upi:EJG51_011365, vfl:AL536_07715, ppr:PBPRA2455, vsh:BSZ05_13695, vag:N646_2649, pgb:H744_2c1552, thac:CSC3H3_12315, gho:AL542_00885, pgb:H744_1c1382, ppr:PBPRA2490, pgb:H744_2c2717, vfl:AL536_01490, snj:A7E77_00810, pgb:H744_2c3036, bprs:CK3_07620, daa:AKL17_0185, pgb:H744_1c0722, ppr:PBPRA3448, vtu:IX91_19680, pgb:H744_2c0292, vsh:BSZ05_00140